# Cardiolipin Biosynthesis CL(14:0/a-15:0/i-17:0/23:0) (SMP0202645, PW204338)

Organism: Homo sapiens
Category: Metabolic

## Description
Cardiolipin (CL) is an important component of the inner mitochondrial membrane where it constitutes about 20% of the total lipid composition. It is essential for the optimal function of numerous enzymes that are involved in mitochondrial energy metabolism (Wikipedia). Cardiolipin biosynthesis occurs mainly in the mitochondria, but there also exists an alternative synthesis route for CDP-diacylglycerol that takes place in the endoplasmic reticulum. This second route may supplement this pathway. All membrane-localized enzymes are coloured dark green in the image. First, dihydroxyacetone phosphate (or glycerone phosphate) from glycolysis is used by the cytosolic enzyme glycerol-3-phosphate dehydrogenase [NAD(+)] to synthesize sn-glycerol 3-phosphate. Second, the mitochondrial outer membrane enzyme glycerol-3-phosphate acyltransferase esterifies an acyl-group to the sn-1 position of sn-glycerol 3-phosphate to form 1-acyl-sn-glycerol 3-phosphate (lysophosphatidic acid or LPA). Third, the enzyme 1-acyl-sn-glycerol-3-phosphate acyltransferase converts LPA into phosphatidic acid (PA or 1,2-diacyl-sn-glycerol 3-phosphate) by esterifying an acyl-group to the sn-2 position of the glycerol backbone. PA is then transferred to the inner mitochondrial membrane to continue cardiolipin synthesis. Fourth, magnesium-dependent phosphatidate cytidylyltransferase catalyzes the conversion of PA into CDP-diacylglycerol. Fifth, CDP-diacylglycerol--glycerol-3-phosphate 3-phosphatidyltransferase synthesizes phosphatidylglycerophosphate (PGP). Sixth, phosphatidylglycerophosphatase and protein-tyrosine phosphatase dephosphorylates PGP to form phosphatidylglycerol (PG). Last, cardiolipin synthase catalyzes the synthesis of cardiolipin by transferring a phosphatidyl group from a second CDP-diacylglycerol to PG. It requires a divalent metal cation cofactor.

## References
PMID 16678169, PMID 21173190, PMID 22409430, PMID 16460752, PMID 24549054, PMID 7772607, PMID 14702039, PMID 17974005